Vancomycin resistance - Bifidobacterium animalis subsp. lactis V9
KEGG pathway blv01502
Organism: Bifidobacterium animalis subsp. lactis V9 (Prokaryotes > Bacteria > Actinomycetota > Bifidobacterium)
The steps and any description are KEGG's general ones. This genome's genes are matched to them by orthology.
Class: Human Diseases > Drug resistance: antimicrobial

Vancomycin (VCM) is a glycopeptide antibiotic agent that inhibits the synthesis of peptidolgycan in the production of bacterial cell walls. It is active in most Gram-positive bacteria and acts by binding to the D-Ala-D-Ala C-terminus of pentapeptide, thus blocking the addition of subunits to the peptidoglycan backbone. The resistance to VCM was first described among enterococci in the late 1980s in Europe. Subsequently, vancomycin-resistant enteococci (VRE) have been observed in many countries. The genes encoding resistance are carried on plasmids that can tranfer themselves from cell to cell and on tranponsons that can jump from plamids to the chromosome. Up to now, at least six resistance operon types are characterized, namely VanA, VanB, VanC, VanD, VanE and VanG. The VanA and VanB operons are detected on plasmids or in the chromosome, whereas the rest are found in the chromosome. In addition, Streptomyces, which is non-pathogenic, non-glycopeptide-producing actinomycete, also shows high-level resistance to VCM. In Streptomyces, novel genes (vanK and vanJ) are characterized with no counterparts found in the resistance clusters of pathogenic bacteria. The expression of vancomycin resistance pathway is induced by the VanS-VanR two component system, and D-Ala-D-Lac or D-Ala-D-Ser dipsipeptides are formed in place of D-Ala-D-Ala dipeptide. Thus, VCM cannot bind to pentadepsipeptide[D-Lac] or pentadepsipeptide[D-Ser]. The D-Ala-D-Lac variation shows high levels of resistance to VCM, especially in VanA type, wheras the D-Ala-D-Ser variation shows low levels of resistance. The modified pepidoglycan can interact with cross-linking enzymes (PBPs), thus cell wall is successfully formed.

## Genes
BalV_0241: D-alanine-D-alanine ligase [K01921; EC 6.3.2.4]
BalV_0563: alanine racemase [K01775; EC 5.1.1.1]
BalV_1166: UDP-N-acetylmuramoyl-tripeptide--D-alanyl-D-alanine ligase [K01929; EC 6.3.2.10]
mraY (BalV_1165): phospho-N-acetylmuramoyl-pentapeptide-transferase [K01000; EC 2.7.8.13]
BalV_1162: UDP-N-acetylglucosamine transferase [K02563; EC 2.4.1.227]
